One subsystem of C_beijerinckii_13821 (DriesClose/Validation-PaRMMoSaHN), a genome-scale metabolic model of an organism or community that the file does not name: 3 reactions and 40 genes.

- H2O + ATP => Phosphate + H+ + ADP in the cytosol. ATP phosphohydrolase (protein-secreting) (EC 7.1.2.2, 3.6.3.14), encoded by ((EGBHEG_10040 or EGBHEG_24765) and EGBHEG_24755) or EGBHEG_01105 or EGBHEG_01705 or EGBHEG_01710 or EGBHEG_01790 or EGBHEG_01925 or EGBHEG_01930 or EGBHEG_03140 or EGBHEG_05205 or EGBHEG_05210 or EGBHEG_05660 or EGBHEG_07195 or EGBHEG_07350 or EGBHEG_09485 or EGBHEG_10535 or EGBHEG_13500 or EGBHEG_13505 or EGBHEG_15055 or EGBHEG_15060 or EGBHEG_15100 or EGBHEG_15105 or EGBHEG_16305 or EGBHEG_16310 or EGBHEG_17855 or EGBHEG_18725 or EGBHEG_19315.
- H2O [cytosol] + ATP [cytosol] + Mn2+ [extracellular space] => Phosphate [cytosol] + H+ [cytosol] + ADP [cytosol] + Mn2+ [cytosol]. ABC-type manganese permease complex (EC 3.6.3.35, 3.A.1.15.-, 7.2.2.c), encoded by EGBHEG_00740 or EGBHEG_01105 or EGBHEG_08950 or EGBHEG_10170 or EGBHEG_11065 or EGBHEG_16750 or EGBHEG_17065 or EGBHEG_18670 or EGBHEG_25220.
- H2O [cytosol] + ATP [cytosol] + Molybdate [extracellular space] => Phosphate [cytosol] + H+ [cytosol] + ADP [cytosol] + Molybdate [cytosol]. ATP phosphohydrolase (molybdate-importing) (EC 3.6.3.29, 3.A.1.8.-), encoded by EGBHEG_01105 or EGBHEG_01110 or EGBHEG_10440 or EGBHEG_13065 or EGBHEG_13335 or EGBHEG_17855.

Genes: EGBHEG_10040, EGBHEG_24765, EGBHEG_24755, EGBHEG_01105, EGBHEG_01705, EGBHEG_01710, EGBHEG_01790, EGBHEG_01925, EGBHEG_01930, EGBHEG_03140, EGBHEG_05205, EGBHEG_05210, EGBHEG_05660, EGBHEG_07195, EGBHEG_07350, EGBHEG_09485, EGBHEG_10535, EGBHEG_13500, EGBHEG_13505, EGBHEG_15055, EGBHEG_15060, EGBHEG_15100, EGBHEG_15105, EGBHEG_16305, EGBHEG_16310, EGBHEG_17855, EGBHEG_18725, EGBHEG_19315, EGBHEG_00740, EGBHEG_08950, EGBHEG_10170, EGBHEG_11065, EGBHEG_16750, EGBHEG_17065, EGBHEG_18670, EGBHEG_25220, EGBHEG_01110, EGBHEG_10440, EGBHEG_13065, EGBHEG_13335

Subsystem: molybdenum cofactor biosynthesis